trehalose biosynthesis I in an organism or community that the file does not name
Subsystem of GCA_003697165.2 (dienerlab/2026_strain_course), a genome-scale metabolic model of an organism or community that the file does not name. It holds 9 reactions and 2 genes.

1. UDPglucose:D-glucose-6-phosphate 1-alpha-D-glucosyltransferase, EC 2.4.1.15
   UDP-glucose + D-glucose-6-phosphate ⇌ UDP + Trehalose 6-phosphate  (cytosol)
   Genes: CP033092_2_2000

2. Trehalose-6-phosphate phosphohydrolase, EC 3.1.3.12
   H2O + Trehalose 6-phosphate → Phosphate + TRHL  (cytosol)
   Genes: CP033092_2_1999

3. UDP-glucose:D-glucose-6-phosphate 1-alpha-D-glucosyltransferase, EC 2.4.1.15
   UDP-glucose + beta-D-Glucose 6-phosphate ⇌ UDP + Trehalose 6-phosphate  (cytosol)
   Genes: CP033092_2_2000

4. UDPglucose:D-glucose-6-phosphate 1-alpha-D-glucosyltransferase, EC 2.4.1.15
   UDP-glucose + 6-O-phosphonato-alpha-D-glucopyranose ⇌ UDP + Trehalose 6-phosphate  (cytosol)
   Genes: CP033092_2_2000

5. 6-O-mycolyl-trehalose-6-phosphatase, EC 3.1.3.12
   H2O + 6-O-mycolyl-trehalose-6-phosphate-c0 → Phosphate + alpha,alpha'-Trehalose 6-mycolate  (cytosol)
   Genes: CP033092_2_1999

6. 6-O-cis-methoxy-mycolyl-trehalose-6-phosphatase, EC 3.1.3.12
   H2O + 6-O-cis-methoxy-mycolyl-trehalose 6-phosphate → Phosphate + trehalose-cis-methoxy-mono-mycolate  (cytosol)
   Genes: CP033092_2_1999

7. 6-O-trans-methoxy-mycolyl-trehalose-6-phosphatase, EC 3.1.3.12
   H2O + 6-O-trans-methoxy-mycolyl-trehalose 6-phosphate → Phosphate + trehalose-trans-methoxy-mono-mycolate  (cytosol)
   Genes: CP033092_2_1999

8. 6-O-cis-keto-mycolyl-trehalose-6-phosphatase, EC 3.1.3.12
   H2O + 6-O-cis-keto-mycolyl-trehalose 6-phosphate → Phosphate + trehalose-cis-keto-mono-mycolate  (cytosol)
   Genes: CP033092_2_1999

9. 6-O-trans-keto-mycolyl-trehalose-6-phosphatase, EC 3.1.3.12
   H2O + 6-O-trans-keto-mycolyl-trehalose 6-phosphate → Phosphate + trehalose-trans-keto-mono-mycolate  (cytosol)
   Genes: CP033092_2_1999

Genes: CP033092_2_2000, CP033092_2_1999